Pyruvate metabolism in an organism or community that the file does not name
Subsystem of RBC-GEM (akey7/blood-storage-in-silico), a genome-scale metabolic model of an organism or community that the file does not name. It holds 18 reactions and 17 genes.

1. Erroneous formation of methylgloxal (dihydroxyacetone phosphate), EC 4.2.3.3
   Dihydroxyacetone phosphate => Methylglyoxal + Orthophosphate  (cytosol)
   Rhea 17937.0; KEGG R01016; MetaNetX MNXR101551

2. Lactoylglutathione lyase, EC 4.4.1.5
   Reduced glutathione + Methylglyoxal => (R)-S-Lactoylglutathione  (cytosol)
   Genes: LGUL [GLO1]
   Rhea 19069.0; KEGG R02530; MetaNetX MNXR100355

3. Hydroxyacylglutathione hydrolase, EC 3.1.2.6
   H2O + (R)-S-Lactoylglutathione => Reduced glutathione + H+ + D-Lactate  (cytosol)
   Genes: GLO2 [HAGH]
   Rhea 25245.0; KEGG R01736; MetaNetX MNXR100353

4. Aldose reductase (methylglyoxal, NADPH), EC 1.1.1.21, 1.1.1.2
   H+ + Methylglyoxal + NADPH => hydroxyacetone + NADP+  (cytosol)
   Genes: ARK72 [AKR7A2] or ALDR [AKR1B1] or AK1A1 [AKR1A1]
   Rhea 27986.0; KEGG R02528; MetaNetX MNXR95788

5. Aldose reductase (hydroxyacetone, NADPH), EC 1.1.1.21, 1.1.1.2
   hydroxyacetone + H+ + NADPH => (S)-propane-1,2-diol + NADP+  (cytosol)
   Genes: ARK72 [AKR7A2] or ALDR [AKR1B1] or AK1A1 [AKR1A1]
   MetaNetX MNXR95789

6. Alcohol dehydrogenase ((S)-propane-1,2-diol, NAD), EC 1.1.1.77
   (S)-propane-1,2-diol + NAD+ => H+ + lactaldehyde + NADH  (cytosol)
   Genes: ADHX [ADH5]
   MetaNetX MNXR95714

7. Aldose reductase (L-lactaldehyde, NADPH), EC 1.1.1.21
   H+ + lactaldehyde + NADPH => (R)-propane-1,2-diol + NADP+  (cytosol)
   Genes: ALDR [AKR1B1]
   KEGG R02577; MetaNetX MNXR107414

8. Alcohol dehydrogenase ((R)-propane-1,2-diol, NAD), EC 1.1.1.77
   (R)-propane-1,2-diol + NAD+ => H+ + D-lactaldehyde + NADH  (cytosol)
   Genes: ADHX [ADH5]
   MetaNetX MNXR95713

9. Aldose reductase (D-lactaldehyde, NADPH), EC 1.1.1.21, 1.1.1.2
   H+ + D-lactaldehyde + NADPH => (R)-propane-1,2-diol + NADP+  (cytosol)
   Genes: ARK72 [AKR7A2] or ALDR [AKR1B1] or AK1A1 [AKR1A1]
   MetaNetX MNXR103108

10. Lactaldehyde dehydrogenase, EC 1.2.1.4, 1.2.1.5
   H2O + lactaldehyde + NAD+ => 2 H+ + L-Lactate + NADH  (cytosol)
   Genes: AL3B1 [ALDH3B1]
   MetaNetX MNXR101018

11. Erroneous formation of L-2-phospholactate
   ATP + L-Lactate => 2-phosphonato-L-lactate + ADP + H+  (cytosol)
   Genes: KPYM [PKM] or KPYR [PKLR]

12. 2-phospho-L-lactate phosphatase
   2-phosphonato-L-lactate + H2O => L-Lactate + Orthophosphate  (cytosol)
   Genes: PGP

13. Acetyl phosphate phosphohydrolase
   Acetyl phosphate + H2O => Acetate + H+ + Orthophosphate  (cytosol)
   Genes: ACYP1 or ACYP2

14. Alcohol dehydrogenase (ethanol, NAD), EC 1.1.1.244
   ethanol + NAD+ => Acetaldehyde + H+ + NADH  (cytosol)
   Genes: ADHX [ADH5]
   Rhea 19401.0; KEGG R00605; MetaNetX MNXR95708

15. Acetaldehyde:NAD + oxidoreductase, EC 1.2.1.4, 1.2.1.5
   Acetaldehyde + H2O + NAD+ => Acetate + 2 H+ + NADH  (cytosol)
   Genes: AL3A1 [ALDH3A1] or AL9A1 [ALDH9A1] or AL1A1 [ALDH1A1] or AL3B1 [ALDH3B1] or AL3A2 [ALDH3A2]
   Rhea 25294.0; KEGG R00710; MetaNetX MNXR95749

16. Acetaldehyde:NADP + oxidoreductase, EC 1.2.1.5
   Acetaldehyde + H2O + NADP+ => Acetate + 2 H+ + NADPH  (cytosol)
   Genes: AL3B1 [ALDH3B1] or AL3A1 [ALDH3A1]
   Rhea 25298.0; KEGG R00711; MetaNetX MNXR95750

17. Erroneous formation of methylgloxal (glyceraldehyde 3-phosphate), EC 4.2.3.3
   Glyceraldehyde 3-phosphate => Methylglyoxal + Orthophosphate  (cytosol)
   Rhea 17937.0; KEGG R01016; MetaNetX MNXR101551, MNXR101552

18. Phosphoenolpyruvate carboxykinase (GTP), EC 4.1.1.32
   GTP + Oxaloacetate => CO2 + GDP + Phosphoenolpyruvate  (cytosol)
   Genes: PCKGC [PCK1]
   Rhea 10388.0; KEGG R00431; MetaNetX MNXR102487